Iron uptake and metabolism in an organism or community that the file does not name
Subsystem of GCF_964239715.1 (pascalaldo/bigg_models_data), a genome-scale metabolic model of an organism or community that the file does not name. It holds 5 reactions and 2 genes.
The model file names no subsystems; reactions are grouped by the subsystem or pathway that their identifiers have in BiGG, VMH, KEGG or MetaCyc, so a group may be only a fragment of its pathway.

1. Iron transport from ferric dicitrate via ABC system  periplasm (FE3DCIT2abcpp)
   ATP [cytosol] + Fe(III)dicitrate [periplasm] + H2O [cytosol] -> ADP [cytosol] + Fe(III)dicitrate [cytosol] + H+ [cytosol] + Phosphate [cytosol]
   Genes: CLOINNGCF_964239715_17245

2. Ferric dicitrate chelation (FE3DCITCH)
   2 Citrate + Iron (Fe3+) <-> Fe(III)dicitrate  (cytosol)
   Genes: none (spontaneous)

3. Ferrypioverdine  Pputida specific  Ton dependent transport (FE3PYOVD2tonex)
   Ferrypyoverdine P putida KT2440 specific [extracellular space] + H+ [periplasm] -> Ferrypyoverdine P putida KT2440 specific [periplasm] + H+ [cytosol]

4. Ferrypyoverdine  dissociation reduction  Pputida specific (FE3PYOVDDR2)
   2 Ferrypyoverdine P putida KT2440 specific + Reduced pyrroloquinoline-quinone <-> 2 Fe2+ + 2 H+ + Pyrroloquinoline-quinone + 2 Pyoverdine P putida specific  (periplasm)

5. Pyoverdine export system (PYOVD2tex)
   ATP [cytosol] + H2O [cytosol] + Pyoverdine P putida specific [periplasm] -> ADP [cytosol] + H+ [cytosol] + Phosphate [cytosol] + Pyoverdine P putida specific [extracellular space]
   Genes: CLOINNGCF_964239715_09780

Genes: CLOINNGCF_964239715_17245, CLOINNGCF_964239715_09780